One subsystem of azospira_genomic (mishakula-group/community_sampling), a genome-scale metabolic model of an organism or community that the file does not name: 5 reactions and 1 gene.
The model file names no subsystems; reactions are grouped by the subsystem or pathway that their identifiers have in BiGG, VMH, KEGG or MetaCyc, so a group may be only a fragment of its pathway.

- (3Z)-Dodecenoyl-CoA0 [oryzae_c] + 0.01 oryzae_rxn02869_oryzae_c0_oryzae_c upper bound [fraction_reaction] ⇌ H+0 [oryzae_c] + (2E)-Dodecenoyl-CoA0 [oryzae_c] + 0.01 oryzae_rxn02869_oryzae_c0_oryzae_c lower bound [fraction_reaction]. 3-cis-Dodecenoyl-CoA delta3-cis-delta2-trans-isomerase (EC 5.3.3.8), encoded by oryzae_NC_016616_1_328767_326830.
- cis,cis-3,6-Dodecadienoyl-CoA0 [oryzae_c] + 0.01 oryzae_rxn03254_oryzae_c0_oryzae_c upper bound [fraction_reaction] ⇌ trans,cis-Lauro-2,6-dienoyl-CoA0 [oryzae_c] + 0.01 oryzae_rxn03254_oryzae_c0_oryzae_c lower bound [fraction_reaction]. cis,cis-3,6-Dodecadienoyl-CoA delta3-cis-delta2-trans-isomerase (EC 5.3.3.8), encoded by oryzae_NC_016616_1_328767_326830.
- Hexadecenoyl-CoA0 [oryzae_c] + 0.01 oryzae_rxn08706_oryzae_c0_oryzae_c upper bound [fraction_reaction] → H+0 [oryzae_c] + (2E)-Hexadecenoyl-CoA0 [oryzae_c]. hexadecenoyl-coa cis-trans isomerization (EC 5.3.3.8), encoded by oryzae_NC_016616_1_328767_326830.
- Octadecenoyl-CoA0 [oryzae_c] + 0.01 oryzae_rxn09038_oryzae_c0_oryzae_c upper bound [fraction_reaction] → (2E)-Octadecenoyl-CoA0 [oryzae_c]. Octadecenoyl-coa cis-trans isomerization (EC 5.3.3.8), encoded by oryzae_NC_016616_1_328767_326830.
- Tetradecenoyl-CoA0 [oryzae_c] + 0.01 oryzae_rxn09288_oryzae_c0_oryzae_c upper bound [fraction_reaction] → H+0 [oryzae_c] + (2E)-Tetradecenoyl-CoA0 [oryzae_c]. tetradecenoyl-coa cis-trans isomerization (EC 5.3.3.8), encoded by oryzae_NC_016616_1_328767_326830.

Subsystem: fatty acid beta-oxidation III (unsaturated, odd number)